# Cardiolipin Biosynthesis CL(i-12:0/14:0/i-20:0/25:0) (SMP0676125)

Organism: Rattus norvegicus
Category: Metabolite Pathway / Metabolic
Propagated by homology from SMP0231241

## Summary
Cardiolipin (CL) is an important component of the inner mitochondrial membrane where it constitutes about 20% of the total lipid composition. It is essential for the optimal function of numerous enzymes that are involved in mitochondrial energy metabolism (Wikipedia). Cardiolipin biosynthesis occurs mainly in the mitochondria, but there also exists an alternative synthesis route for CDP-diacylglycerol that takes place in the endoplasmic reticulum. This second route may supplement this pathway. All membrane-localized enzymes are coloured dark green in the image. First, dihydroxyacetone phosphate (or glycerone phosphate) from glycolysis is used by the cytosolic enzyme glycerol-3-phosphate dehydrogenase [NAD(+)] to synthesize sn-glycerol 3-phosphate. Second, the mitochondrial outer membrane enzyme glycerol-3-phosphate acyltransferase esterifies an acyl-group to the sn-1 position of sn-glycerol 3-phosphate to form 1-acyl-sn-glycerol 3-phosphate (lysophosphatidic acid or LPA). Third, the enzyme 1-acyl-sn-glycerol-3-phosphate acyltransferase converts LPA into phosphatidic acid (PA or 1,2-diacyl-sn-glycerol 3-phosphate) by esterifying an acyl-group to the sn-2 position of the glycerol backbone. PA is then transferred to the inner mitochondrial membrane to continue cardiolipin synthesis. Fourth, magnesium-dependent phosphatidate cytidylyltransferase catalyzes the conversion of PA into CDP-diacylglycerol. Fifth, CDP-diacylglycerol--glycerol-3-phosphate 3-phosphatidyltransferase synthesizes phosphatidylglycerophosphate (PGP). Sixth, phosphatidylglycerophosphatase and protein-tyrosine phosphatase dephosphorylates PGP to form phosphatidylglycerol (PG). Last, cardiolipin synthase catalyzes the synthesis of cardiolipin by transferring a phosphatidyl group from a second CDP-diacylglycerol to PG. It requires a divalent metal cation cofactor.

## References
PMID 15057822, PMID 22673903, PMID 15489334, PMID 15632090